Sulfur cycle - Shewanella benthica
KEGG pathway sbk01320
Organism: Shewanella benthica (Prokaryotes > Bacteria > other Gammaproteobacteria > Shewanella)
Derived from the reference map by orthology, which does not show that the pathway is active here.
Class: Pathway map

## Assimilatory sulfate reduction, sulfate => H2S (module M00176, complete in this genome)
Step 1: Sulfate => Adenylyl sulfate. ATP + Sulfate <=> Diphosphate + Adenylyl sulfate (R00529, EC 2.7.7.4). Catalysed by sulfate adenylyltransferase subunit 1: cysN (SHEWBE_3488); sulfate adenylyltransferase subunit 2: cysD (SHEWBE_3490).
Step 2: Adenylyl sulfate => 3'-Phosphoadenylyl sulfate. ATP + Adenylyl sulfate <=> ADP + 3'-Phosphoadenylyl sulfate (R00509, EC 2.7.1.25). Catalysed by adenylylsulfate kinase: cysC (SHEWBE_3484).
Step 3: 3'-Phosphoadenylyl sulfate => Sulfite. Thioredoxin + 3'-Phosphoadenylyl sulfate <=> Thioredoxin disulfide + Sulfite + Adenosine 3',5'-bisphosphate (R02021, EC 1.8.4.8). Catalysed by phosphoadenosine phosphosulfate reductase: cysH (SHEWBE_4294).
Step 4: Sulfite => Hydrogen sulfide. Hydrogen sulfide + 3 NADP+ + 3 H2O <=> Sulfite + 3 NADPH + 3 H+ (R00858, EC 1.8.1.2). Catalysed by sulfite reductase (NADPH) flavoprotein alpha-component: cysJ (SHEWBE_4296); sulfite reductase (NADPH) hemoprotein beta-component: cysI (SHEWBE_4295).

## Further reactions
- Hydrogen sulfide => L-Cysteine. O-Acetyl-L-serine + Hydrogen sulfide <=> L-Cysteine + Acetate (R00897, EC 2.5.1.47). Catalysed by cysteine synthase: SHEWBE_2606, cysK (SHEWBE_3355).

## Modules complete in this genome
- Cysteine biosynthesis, serine => cysteine (M00021)
- Assimilatory sulfate reduction, sulfate => H2S (M00176)
